A KEGG organism pathway
Organism: Clostridioides difficile 630Derm (Prokaryotes > Bacteria > Clostridia > Clostridioides)
Derived from the reference map by orthology, which does not show that the pathway is active here.

Reaction sequence 1 (genes listed for only part of it):
1. Malonyl-[acyl-carrier protein] => Malonyl-[acp] methyl ester. Reaction R09543. No gene is listed for this step.
2. Malonyl-[acp] methyl ester => 3-Ketoglutaryl-[acp] methyl ester. Malonyl-[acp] methyl ester + Malonyl-[acyl-carrier protein] <=> 3-Ketoglutaryl-[acp] methyl ester + CO2 + Acyl-carrier protein (R10115, EC 2.3.1.179). Catalysed by 3-oxoacyl-[acyl-carrier-protein] synthase II: fabF (CD630DERM_11840).
3. 3-Ketoglutaryl-[acp] methyl ester => 3-Hydroxyglutaryl-[acp] methyl ester. 3-Ketoglutaryl-[acp] methyl ester + NADPH + H+ <=> 3-Hydroxyglutaryl-[acp] methyl ester + NADP+ (R10116, EC 1.1.1.100). Catalysed by 3-oxoacyl-[acyl-carrier protein] reductase: fabG (CD630DERM_25770), fabG (CD630DERM_11820).
4. 3-Hydroxyglutaryl-[acp] methyl ester => Enoylglutaryl-[acp] methyl ester. 3-Hydroxyglutaryl-[acp] methyl ester <=> Enoylglutaryl-[acp] methyl ester + H2O (R10117, EC 4.2.1.59). Catalysed by 3-hydroxyacyl-[acyl-carrier-protein] dehydratase: fabZ (CD630DERM_01280).
5. Enoylglutaryl-[acp] methyl ester => Glutaryl-[acp] methyl ester. Reaction R10118. No gene is listed for this step.
6. Glutaryl-[acp] methyl ester => 3-Ketopimeloyl-[acp] methyl ester. Glutaryl-[acp] methyl ester + Malonyl-[acyl-carrier protein] <=> 3-Ketopimeloyl-[acp] methyl ester + CO2 + Acyl-carrier protein (R10119, EC 2.3.1.179). Catalysed by 3-oxoacyl-[acyl-carrier-protein] synthase II: fabF.
7. 3-Ketopimeloyl-[acp] methyl ester => 3-Hydroxypimeloyl-[acp] methyl ester. 3-Ketopimeloyl-[acp] methyl ester + NADPH + H+ <=> 3-Hydroxypimeloyl-[acp] methyl ester + NADP+ (R10120, EC 1.1.1.100). Catalysed by 3-oxoacyl-[acyl-carrier protein] reductase: fabG.
8. 3-Hydroxypimeloyl-[acp] methyl ester => Enoylpimeloyl-[acp] methyl ester. 3-Hydroxypimeloyl-[acp] methyl ester <=> Enoylpimeloyl-[acp] methyl ester + H2O (R10121, EC 4.2.1.59). Catalysed by 3-hydroxyacyl-[acyl-carrier-protein] dehydratase: fabZ.
9. Enoylpimeloyl-[acp] methyl ester => Pimeloyl-[acyl-carrier protein] methyl ester. Reaction R10122. No gene is listed for this step.
10. Pimeloyl-[acyl-carrier protein] methyl ester => Pimeloyl-[acyl-carrier protein]. Reaction R09725. No gene is listed for this step.

Further reactions:
- Dethiobiotin => Biotin. Dethiobiotin + Sulfur donor + 2 S-Adenosyl-L-methionine + 2 e- + 2 H+ <=> Biotin + 2 L-Methionine + 2 5'-Deoxyadenosine (R01078, EC 2.8.1.6). Catalysed by biotin synthase: bioB1 (CD630DERM_21550), bioB (CD630DERM_02970).
- Biotin => Biotinyl-5'-AMP. ATP + Biotin <=> Diphosphate + Biotinyl-5'-AMP (R01074, EC 6.3.4.15). Catalysed by BirA family transcriptional regulator, biotin operon repressor / biotin---[acetyl-CoA-carboxylase] ligase: birA (CD630DERM_35580).
- Biotinyl-5'-AMP => Holo-[carboxylase]. Biotinyl-5'-AMP + Apo-[carboxylase] <=> AMP + Holo-[carboxylase] (R05145, EC 6.3.4.15). Catalysed by BirA family transcriptional regulator, biotin operon repressor / biotin---[acetyl-CoA-carboxylase] ligase: birA.

Compounds on the reference map, across all species:
L-Lysine; Urea; Biotin; 7,8-Diaminononanoate; Pimeloyl-CoA; 8-Amino-7-oxononanoate; Malonyl-[acyl-carrier protein]; Biotinyl-CoA; Dethiobiotin; Pimelate; Biocytin; Biotinyl-5'-AMP; Holo-[carboxylase]; Malonyl-[acp] methyl ester; Pimeloyl-[acyl-carrier protein]; Pimeloyl-[acyl-carrier protein] methyl ester; 3-Ketoglutaryl-[acp] methyl ester; 3-Hydroxyglutaryl-[acp] methyl ester; Enoylglutaryl-[acp] methyl ester; Glutaryl-[acp] methyl ester; 3-Ketopimeloyl-[acp] methyl ester; 3-Hydroxypimeloyl-[acp] methyl ester; Enoylpimeloyl-[acp] methyl ester; Bisnorbiotin; Tetranorbiotin; Biotin sulfoxide; Biotin sulfone; Long-chain acyl-[acyl-carrier protein]; 8-Amino-7-(carboxyamino)nonanoate

Name of this pathway: Biotin metabolism - Clostridioides difficile 630Derm
KEGG pathway pdf00780
Class: Metabolism > Metabolism of cofactors and vitamins

Biotin (vitamin H or vitamin B7) is the essential cofactor of biotin-dependent carboxylases, such as pyruvate carboxylase and acetyl-CoA carboxylase. Mammals cannot synthesize biotin, while in bacteria, fungi, and plants it is synthesized from pimelate thioester through different pathways. In E. coli and many organisms, pimelate thioester is derived from malonyl-ACP. The pathway starts with the methylation to malonyl-ACP methyl ester, followed by the fatty acid chain elongation cycle to form pimeloyl-ACP methyl ester, which is then demethylated to form pimeloyl-ACP. Pimeloyl-ACP is converted to biotin through the final four steps in the biotin bicyclic ring assembly, which are conserved among biotin-producing organisms. In B. subtilis, biotin is derived from pimeloyl-ACP formed by oxidative cleavage of long-chain acyl-ACPs. Some bacteria synthesize biotin from pimeloyl-CoA derived from pimelate. Biotin is covalently attached to biotin-dependent carboxylase by biotin protein ligase, also known as holocarboxylase synthase in mammals, to form an active holocarboxylase. After degradation of the biotinylated carboxylase into biocytin, it is further degraded by biotinidase to release free biotin, which is recycled in holocarboxylase synthesis. Biotin is catabolized by beta-oxidation of the valeric acid side chain or oxidation of sulfur in the heterocyclic ring.

Related pathways:
- Fatty acid biosynthesis; Lysine degradation
